One subsystem of EMBL GEMs Bacillus persicus B48 IBRC M 10115 DSM 25386 CECT 8001, a genome-scale metabolic model of Bacillus persicus B48 IBRC M 10115 DSM 25386 CECT 8001: 8 reactions and 7 genes.
The model file names no subsystems; reactions are grouped by the subsystem or pathway that their identifiers have in BiGG, VMH, KEGG or MetaCyc, so a group may be only a fragment of its pathway.

reaction | equation | compartment | EC | gene rule | PMID
Murein polymerizing transglycosylase | 2 Undecaprenyl-diphospho-N-acetylmuramoyl-(N-acetylglucosamine)-L-ala-D-glu-meso-2,6-diaminopimeloyl-D-ala-D-ala [cytosol] => 2 H+ [cytosol] + 2 Undecaprenyl diphosphate [cytosol] + Two linked disacharide pentapeptide murein units (uncrosslinked, middle of chain) [periplasm] | several | - | WP_090747476.1 or WP_090748601.1 | -
Murein crosslinking transpeptidase 1A:(A2pm->D-ala) (periplasm) | Two linked disacharide pentapeptide murein units (uncrosslinked, middle of chain) => D-Alanine + Two disacharide linked murein units, pentapeptide crosslinked tetrapeptide (A2pm->D-ala) (middle of chain) | periplasm | - | WP_090740991.1 or WP_090748767.1 | -
Murein D,D-carboxypeptidase (murein5px4p) (periplasm) | H2O + Two disacharide linked murein units, pentapeptide crosslinked tetrapeptide (A2pm->D-ala) (middle of chain) => D-Alanine + Two disacharide linked murein units, tetrapeptide corsslinked tetrapeptide (A2pm->D-ala) (middle of chain) | periplasm | 3.4.16.4 | WP_090740115.1 or WP_090750488.1 or WP_090750536.1 | -
Murein D,D-carboxypeptidase (murein5p5p) (periplasm) | H2O + Two linked disacharide pentapeptide murein units (uncrosslinked, middle of chain) => D-Alanine + Two linked disacharide pentapeptide and tetrapeptide murein units (uncrosslinked, middle of chain) | periplasm | 3.4.16.4 | WP_090740115.1 or WP_090750488.1 or WP_090750536.1 | -
Murein D,D-carboxypeptidase (murein5p4p) (periplasm) | H2O + Two linked disacharide pentapeptide and tetrapeptide murein units (uncrosslinked, middle of chain) => D-Alanine + Two linked disacharide tetrapeptide murein units (uncrosslinked, middle of chain) | periplasm | 3.4.16.4 | WP_090740115.1 or WP_090750488.1 or WP_090750536.1 | -
Murein polymerizing transglycosylase 2 (three linked units) | Undecaprenyl-diphospho-N-acetylmuramoyl-(N-acetylglucosamine)-L-ala-D-glu-meso-2,6-diaminopimeloyl-D-ala-D-ala [cytosol] + Two linked disacharide pentapeptide murein units (uncrosslinked, middle of chain) [periplasm] => H+ [cytosol] + Undecaprenyl diphosphate [cytosol] + Three linked disacharide pentapeptide murein units (uncrosslinked, middle of chain) [periplasm] | several | - | - | -
Murein crosslinking transpeptidase 1A:(A2pm->D-ala) (periplasm) | Three linked disacharide pentapeptide murein units (uncrosslinked, middle of chain) => 2 D-Alanine + Three disacharide linked murein units (pentapeptide crosslinked tetrapeptide (A2pm->D-ala) tetrapeptide corsslinked tetrapeptide (A2pm->D-ala)) (middle of chain) | periplasm | - | WP_090740991.1 or WP_090748767.1 | -
Murein D,D-carboxypeptidase (murein5px4px4p) (periplasm) | H2O + Three disacharide linked murein units (pentapeptide crosslinked tetrapeptide (A2pm->D-ala) tetrapeptide corsslinked tetrapeptide (A2pm->D-ala)) (middle of chain) => D-Alanine + Three disacharide linked murein units (tetrapeptide crosslinked tetrapeptide (A2pm->D-ala) & tetrapeptide corsslinked tetrapeptide (A2pm->D-ala)) (middle of chain) | periplasm | 3.4.16.4 | WP_090740115.1 or WP_090750488.1 or WP_090750536.1 | -

Subsystem: Murein Biosynthesis